A KEGG organism pathway
Organism: Rhodamnia argentea (silver malletwood) (Eukaryotes > Plants > Eudicots > Myrtle family)
Derived from the reference map by orthology, which does not show that the pathway is active here.

Reaction sequence 1
1) Sulfate => Adenylyl sulfate. ATP + Sulfate <=> Diphosphate + Adenylyl sulfate (R00529, EC 2.7.7.4). Catalysed by 3'-phosphoadenosine 5'-phosphosulfate synthase: 115738569, 115750292.
2) Adenylyl sulfate => Sulfite. AMP + Sulfite + Glutathione disulfide <=> Adenylyl sulfate + 2 Glutathione (R05717, EC 1.8.4.9). Catalysed by adenylyl-sulfate reductase (glutathione): 115742949.
3) Sulfite => Hydrogen sulfide. Hydrogen sulfide + 6 Oxidized ferredoxin + 3 H2O <=> Sulfite + 6 Reduced ferredoxin + 6 H+ (R00859, EC 1.8.7.1). Catalysed by sulfite reductase (ferredoxin): 115734258.

Further reactions
  Adenylyl sulfate => 3'-Phosphoadenylyl sulfate. ATP + Adenylyl sulfate <=> ADP + 3'-Phosphoadenylyl sulfate (R00509, EC 2.7.1.25). Catalysed by adenylylsulfate kinase: 115730560, 115747034; 3'-phosphoadenosine 5'-phosphosulfate synthase: 115738569, 115750292.
  Hydrogen sulfide => L-Cysteine. O-Acetyl-L-serine + Hydrogen sulfide <=> L-Cysteine + Acetate (R00897, EC 2.5.1.47). Catalysed by cysteine synthase: 115732154, 115734224, 115739036, 115748888, 115750318, 125312567; L-3-cyanoalanine synthase/ cysteine synthase: 115729360.

The pathway described above: Sulfur cycle - Rhodamnia argentea (silver malletwood)
KEGG pathway rarg01320
Class: Pathway map

Modules complete in this genome
  Cysteine biosynthesis, serine => cysteine (M00021)
  Assimilatory sulfate reduction, plants, sulfate => H2S (M00987)
